749219.3 (emmamglass/Bacterial_Pathogens_GENRE_Database): Lysine degradation
Organism: Moraxella catarrhalis RH4
4 reactions and 4 genes.
The model file names no subsystems; reactions are grouped by the subsystem or pathway that their identifiers have in BiGG, VMH, KEGG or MetaCyc, so a group may be only a fragment of its pathway.
Identifiers like mct:MCR_0787 are KEGG genes, often of other species, which seem to stand in for this genome's matching genes.

1. glutarate-semialdehyde:NAD+ oxidoreductase, EC 1.2.1.20
   5-Oxopentanoate + H2O + NAD <-> Glutarate + NADH + 2 H+  (cytosol)
   Genes: mct:MCR_0787

2. L-Lysine 2,3-aminomutase, EC 5.4.3.2
   L-Lysine <-> L-beta-Lysine  (cytosol)
   Genes: tgr:Tgr7_1231

3. 2-oxoacid dehydrogenase family protein, EC 2.3.1.61
   Glutaryl-CoA + Dihydrolipoamide <-> S-Glutaryldihydrolipoamide-E + CoA + H+  (cytosol)
   Genes: mct:MCR_0072

4. 2-Oxoglutarate Dehydrogenase E1 Component, Putative / Oxoglutarate Decarboxylase, Putative / Alpha-Ketoglutaric Dehydrogenase, Putative, EC 1.2.4.2
   2-Oxoadipate + Lipoamide <-> CO2 + S-Glutaryldihydrolipoamide-E  (cytosol)
   Genes: mct:MCR_0071